One subsystem of AGORA 1.03 Enterococcus durans ATCC 6056, a genome-scale metabolic model of Enterococcus durans ATCC 6056: 22 reactions and 28 genes.

1. Deoxyribokinase, EC 2.7.1.15
   ATP + 2-deoxy-D-ribose -> 2-deoxy-D-ribose 5-phosphate(2-) + ADP + proton  (cytosol)
   Genes: g.29871.CDS.436

2. 2-Deoxy-D-ribose-5-phosphate acetaldehyde-lyase
   2-deoxy-D-ribose 5-phosphate(2-) <-> acetaldehyde + Glyceraldehyde 3-phosphate  (cytosol)
   Genes: g.29871.CDS.698

3. 2-dehydro-3-deoxy-D-gluconate-6-phosphate
   2-Dehydro-3-deoxy-D-gluconate 6-phosphate <-> Glyceraldehyde 3-phosphate + pyruvate  (cytosol)
   Genes: 1140001.3.peg.1718 or 1140001.3.peg.2826

4. Transaldolase, EC 2.2.1.2
   Glyceraldehyde 3-phosphate + Sedoheptulose 7-phosphate <-> D-Erythrose 4-phosphate + D-Fructose 6-phosphate  (cytosol)

5. Sedoheptulose 1,7-bisphosphate D-glyceraldehyde-3-phosphate-lyase, EC 4.1.2, 4.1.2.13
   Sedoheptulose 1,7-bisphosphate <-> Dihydroxyacetone phosphate + D-Erythrose 4-phosphate  (cytosol)
   Genes: g.29871.CDS.40 or g.29871.CDS.1165

6. Transketolase, EC 2.2.1.1
   D-Erythrose 4-phosphate + D-xylulose 5-phosphate(2-) <-> D-Fructose 6-phosphate + Glyceraldehyde 3-phosphate  (cytosol)
   Genes: 1140001.3.peg.614

7. Transketolase, EC 2.2.1.1
   alpha-D-Ribose 5-phosphate + D-xylulose 5-phosphate(2-) <-> Glyceraldehyde 3-phosphate + Sedoheptulose 7-phosphate  (cytosol)
   Genes: 1140001.3.peg.614

8. ATPSedoheptulose 7-phosphate 1-phosphotransferase, EC 2.7.1, 2.7.1.11
   ATP + Sedoheptulose 7-phosphate -> ADP + proton + Sedoheptulose 1,7-bisphosphate  (cytosol)
   Genes: g.29871.CDS.3 or (g.29871.CDS.553 or g.29871.CDS.955 or g.29871.CDS.1497 or g.29871.CDS.104)

9. 2-Deoxy-D-Ribose 1-Phosphate 1, 5-Phosphomutase Ec:5.4.2.7
   2-Deoxy-D-ribose 1-phosphate <-> 2-deoxy-D-ribose 5-phosphate(2-)  (cytosol)
   Genes: g.29871.CDS.563

10. beta-D-Glucose-6-phosphateNADP+ 1-oxoreductase, EC 1.1.1.363, 1.1.1.49
   beta-D-glucose 6-phosphate + Nicotinamide adenine dinucleotide phosphate <-> 6-phospho-D-glucono-1,5-lactone + proton + Nicotinamide adenine dinucleotide phosphate - reduced  (cytosol)
   Genes: 1140001.3.peg.1309

11. Glucose 6-Phosphate Dehydrogenase, EC 1.1.1.363, 1.1.1.49
   D-Glucose 6-phosphate + Nicotinamide adenine dinucleotide phosphate <-> 6-phospho-D-glucono-1,5-lactone + proton + Nicotinamide adenine dinucleotide phosphate - reduced  (cytosol)
   Genes: 1140001.3.peg.1309

12. 6-Phosphogluconolactonase, EC 3.1.1.31
   6-phospho-D-glucono-1,5-lactone + Water -> 6-Phospho-D-gluconate + proton  (cytosol)
   Genes: 1140001.3.peg.1022

13. Phosphogluconate Dehydrogenase, EC 1.1.1.351, 1.1.1.44
   6-Phospho-D-gluconate + Nicotinamide adenine dinucleotide phosphate -> carbon dioxide + Nicotinamide adenine dinucleotide phosphate - reduced + D-ribulose 5-phosphate(2-)  (cytosol)
   Genes: 1140001.3.peg.1453

14. Ribulose 5-Phosphate 3-Epimerase, EC 5.1.3.1
   D-ribulose 5-phosphate(2-) <-> D-xylulose 5-phosphate(2-)  (cytosol)
   Genes: g.29871.CDS.2522 or g.29871.CDS.670

15. Ribose-5-Phosphate Isomerase, EC 5.3.1.6
   alpha-D-Ribose 5-phosphate <-> D-ribulose 5-phosphate(2-)  (cytosol)
   Genes: 1140001.3.peg.1539

16. phosphogluconate dehydrogenase, NAD-dependent
   6-Phospho-D-gluconate + Nicotinamide adenine dinucleotide -> carbon dioxide + Nicotinamide adenine dinucleotide - reduced + D-ribulose 5-phosphate(2-)  (cytosol)
   Genes: g.29871.CDS.268

17. gluconokinase, EC 2.7.1.12
   ATP + D-gluconate -> 6-Phospho-D-gluconate + ADP + proton  (cytosol)
   Genes: g.29871.CDS.2743 or g.29871.CDS.2743

18. beta-D-Glucose:NAD+ 1-oxoreductase
   beta D-glucose + Nicotinamide adenine dinucleotide <-> Gluconolactone + proton + Nicotinamide adenine dinucleotide - reduced  (cytosol)
   Genes: 1140001.3.peg.166 or 1140001.3.peg.393

19. beta-D-Glucose:NADP+ 1-oxoreductase
   beta D-glucose + Nicotinamide adenine dinucleotide phosphate <-> Gluconolactone + proton + Nicotinamide adenine dinucleotide phosphate - reduced  (cytosol)
   Genes: 1140001.3.peg.166 or 1140001.3.peg.393

20. Phosphopentomutase, EC 5.4.2, 5.4.2.2, 5.4.2.7
   alpha-D-Ribose 1-phosphate <-> alpha-D-Ribose 5-phosphate  (cytosol)
   Genes: g.29871.CDS.563 or (g.29871.CDS.1729 or g.29871.CDS.213 or g.29871.CDS.183)

21. Phosphoribosylpyrophosphate Synthetase, EC 2.7.6.1
   ATP + alpha-D-Ribose 5-phosphate <-> AMP + proton + 5-Phospho-alpha-D-ribose 1-diphosphate  (cytosol)
   Genes: g.29871.CDS.637 or g.29871.CDS.2328

22. Ribokinase, EC 2.7.1.15
   ATP + D-ribose -> ADP + proton + alpha-D-Ribose 5-phosphate  (cytosol)
   Genes: g.29871.CDS.436

Genes: g.29871.CDS.436, g.29871.CDS.698, 1140001.3.peg.1718, 1140001.3.peg.2826, g.29871.CDS.40, g.29871.CDS.1165, 1140001.3.peg.1309, 1140001.3.peg.1453, g.29871.CDS.268, g.29871.CDS.2743, 1140001.3.peg.166, 1140001.3.peg.393, g.29871.CDS.3, g.29871.CDS.553, g.29871.CDS.955, g.29871.CDS.1497, g.29871.CDS.104, 1140001.3.peg.1022, g.29871.CDS.563, g.29871.CDS.1729, g.29871.CDS.213, g.29871.CDS.183, g.29871.CDS.637, g.29871.CDS.2328, g.29871.CDS.2522, g.29871.CDS.670, 1140001.3.peg.1539, 1140001.3.peg.614

Subsystem: Pentose phosphate pathway